# Selenocompound metabolism - Bacillus thuringiensis BMB171
KEGG pathway btb00450
Organism: Bacillus thuringiensis BMB171 (Prokaryotes > Bacteria > Bacilli > Bacillus)
Projected from a reference pathway through KEGG orthologs, so not all of it need apply to this organism.
Class: Metabolism > Metabolism of other amino acids

Reactions
* L-Selenocysteine => L-Alanine + Hydrogen selenide. L-Selenocysteine + Reduced acceptor <=> Hydrogen selenide + L-Alanine + Acceptor (R03599, EC 4.4.1.16). Catalysed by cysteine desulfurase / selenocysteine lyase: sufS (BMB171_C4590).
* L-Seryl-tRNA(Sec) + Selenophosphoric acid => L-Selenocysteinyl-tRNA(Sec). L-Seryl-tRNA(Sec) + Selenophosphoric acid <=> L-Selenocysteinyl-tRNA(Sec) + Orthophosphate (R08219, EC 2.9.1.1). Catalysed by L-seryl-tRNA(Ser) seleniumtransferase: BMB171_C4485.
* Selenate => Adenylyl selenate. ATP + Selenate <=> Diphosphate + Adenylyl selenate (R04929, EC 2.7.7.4). Catalysed by sulfate adenylyltransferase: sat (BMB171_C1259).
* L-Selenocysteine => L-Selenocystathionine. O-Phosphorylhomoserine + L-Selenocysteine <=> L-Selenocystathionine + Orthophosphate (R04944, EC 2.5.1.48). Catalysed by cystathionine gamma-synthase: metI (BMB171_C3924).
* L-Selenocystathionine => Selenohomocysteine. L-Selenocystathionine + H2O <=> Selenohomocysteine + Ammonia + Pyruvate (R04941, EC 4.4.1.13). Catalysed by cysteine-S-conjugate beta-lyase: BMB171_C3925; cysteine-S-conjugate beta-lyase: BMB171_C4521.
* Selenohomocysteine => L-Selenomethionine. Selenohomocysteine + 5-Methyltetrahydropteroyltri-L-glutamate <=> L-Selenomethionine + Tetrahydropteroyltri-L-glutamate (R09365, EC 2.1.1.13, 2.1.1.14). Catalysed by 5-methyltetrahydrofolate--homocysteine methyltransferase: metH (BMB171_C3922); 5-methyltetrahydropteroyltriglutamate--homocysteine methyltransferase: metE (BMB171_C3667); methionine synthase / methylenetetrahydrofolate reductase (NADH): BMB171_C3923.
* L-Selenomethionine => Methaneselenol. L-Selenomethionine + H2O <=> Methaneselenol + Ammonia + 2-Oxobutanoate (R04770, EC 4.4.1.11). Catalysed by methionine-gamma-lyase: megL (BMB171_C4294).
* L-Selenomethionine => Selenomethionyl-tRNA(Met). ATP + L-Selenomethionine + tRNA(Met) <=> AMP + Diphosphate + Selenomethionyl-tRNA(Met) (R04773, EC 6.1.1.10). Catalysed by methionyl-tRNA synthetase: metS (BMB171_C0032), BMB171_C4646.
* L-Selenocysteine => L-Selenocystathionine. O-Succinyl-L-homoserine + L-Selenocysteine <=> L-Selenocystathionine + Succinate (R04946, EC 2.5.1.48). Catalysed by cystathionine gamma-synthase: metI.
* Selenite => Hydrogen selenide. Hydrogen selenide + 3 NADP+ + 3 H2O <=> Selenite + 3 NADPH + 5 H+ (R03596, EC 1.8.1.9). Catalysed by thioredoxin reductase (NADPH): trxB (BMB171_C4747).
* Methylselenic acid => Methaneselenol. 2 NADPH + 2 H+ + Methylselenic acid <=> 2 NADP+ + 2 H2O + Methaneselenol (R09372, EC 1.8.1.9). Catalysed by thioredoxin reductase (NADPH): trxB.
